One subsystem of Mpul_harm (saranicolesousa/S4WC), a genome-scale metabolic model of an organism or community that the file does not name: 10 reactions and 6 genes.
The model file names no subsystems; reactions are grouped by the subsystem or pathway that their identifiers have in BiGG, VMH, KEGG or MetaCyc, so a group may be only a fragment of its pathway.

reaction | equation | compartment | EC | gene rule | PMID
chorismate:L-glutamine aminotransferase (2.6.1.85) | chorismate(2-) + L-glutamine zwitterion => 4-amino-4-deoxychorismate(1-) + L-glutamate | cytosol | 2.6.1.85 | QBM89480.1 | -
4-amino-4-deoxychorismate pyruvate-lyase (4.1.3.38) | 4-amino-4-deoxychorismate(1-) => 4-aminobenzoate + H+ + pyruvate | cytosol | 4.1.3.38 | QBM88877.1 or QBM85647.1 | -
6-(hydroxymethyl)-7.8-dihydropterin:4-aminobenzoate 2-amino-4-hydroxydihydropteridine-6-methenyltransferase (2.5.1.15) | 2-amino-6-(hydroxymethyl)-7,8-dihydropteridin-4-one + 4-aminobenzoate => 7,8-dihydropteroate + H2O | cytosol | 2.5.1.15 | QBM86134.1 | -
7.8-dihydropteroate:L-glutamate ligase (ADP-forming) (6.3.2.12|6.3.2.17) | ATP(4-) + 7,8-dihydropteroate + L-glutamate => ADP(3-) + dihydrofolate(2-) + H+ + phosphate | cytosol | 6.3.2.12, 6.3.2.17 | QBM86674.1 | -
(7.8-dihydropterin-6-yl)methyl diphosphate:4-aminobenzoate 2-amino-4-hydroxy-7.8-dihydropteridine-6-methenyltransferase (2.5.1.15) | (7,8-dihydropterin-6-yl)methyl diphosphate(3-) + 4-aminobenzoate => 7,8-dihydropteroate + diphosphate(3-) | cytosol | 2.5.1.15 | QBM86134.1 | -
Tetrahydrofolate:L-glutamate gamma-ligase (ADP-forming) (6.3.2.17) | ATP(4-) + L-glutamate + tetrahydropteroyl di-L-glutamate => ADP(3-) + H+ + phosphate + tetrahydropteroyltri-L-glutamate(4-) | cytosol | 6.3.2.17 | QBM86674.1 | -
Tetrahydrofolate:L-glutamate gamma-ligase (ADP-forming) (6.3.2.17) | ATP(4-) + L-glutamate + (6S)-5,6,7,8-tetrahydrofolate => ADP(3-) + H+ + phosphate + tetrahydropteroyl di-L-glutamate | cytosol | 6.3.2.17 | QBM86674.1 | -
7,8-dihydroneopterin-3'-triphosphate phosphohydrolase (alkaline optimum) (3.6.1.-) | 7,8-dihydroneopterin 3'-triphosphate(4-) + 3 H2O => 7,8-dihydroneopterin + 3 phosphate + 2 H+ | cytosol | 3.1.3.1, 3.1.3.54, 3.1.7.6 | QBM87532.1 | -
7,8-dihydroneopterin glycolaldehyde-lyase [6-(hydroxymethyl)-7,8-dihydropterin-forming] (4.1.2.25) | 7,8-dihydroneopterin => 2-amino-6-(hydroxymethyl)-7,8-dihydropteridin-4-one + glycolaldehyde | cytosol | 4.1.2.25 | QBM86134.1 | -
ATP:6-hydroxymethyl-7.8-dihydropterin 6'-diphosphotransferase (2.7.6.3) | 2-amino-6-(hydroxymethyl)-7,8-dihydropteridin-4-one + ATP(4-) => (7,8-dihydropterin-6-yl)methyl diphosphate(3-) + AMP(2-) + H+ | cytosol | 2.7.6.3 | QBM86134.1 | -

Genes: QBM86134.1, QBM89480.1, QBM87532.1, QBM88877.1, QBM85647.1, QBM86674.1

Subsystem: Folate biosynthesis